A KEGG organism pathway
Organism: Lacticaseibacillus paracasei N1115 (Prokaryotes > Bacteria > Bacilli > Lacticaseibacillus)
Projected from a reference pathway through KEGG orthologs, so not all of it need apply to this organism.

[Genes]
  AF91_11370: preprotein translocase subunit SecE [K03073]
  AF91_09045: preprotein translocase subunit SecG [K03075]
  AF91_12300: preprotein translocase subunit SecY [K03076]
  AF91_13360: preprotein translocase subunit YajC [K03210]
  AF91_10335: preprotein translocase subunit YidC [K03210]
  AF91_14225: membrane protein [K03217]
  AF91_05500: preprotein translocase subunit YidC [K03217]
  AF91_09270: preprotein translocase subunit SecA [K03070; EC 7.4.2.8]
  AF91_05865: cell division protein FtsY [K03110]
  AF91_05885: signal recognition particle [K03106; EC 3.6.5.4]
  AF91_15240: type IV secretory pathway, VirD4 protein [K03205; EC 7.4.2.8]
  AF91_15530: hypothetical protein [K03205; EC 7.4.2.8]

This pathway is Bacterial secretion system - Lacticaseibacillus paracasei N1115.
KEGG pathway lpq03070
Class: Environmental Information Processing > Membrane transport
